Streptomycin biosynthesis - Rhizobium sp. SRDI969
KEGG pathway rhis00521
Organism: Rhizobium sp. SRDI969 (Prokaryotes > Bacteria > Alphaproteobacteria > Rhizobium)
Genes are placed on KEGG's reference pathway by orthology. The organism may not use every step.
Only part of this genome's gene assignments is listed here.
Class: Metabolism > Biosynthesis of other secondary metabolites

[Reactions]
* dTDP-glucose => dTDP-4-oxo-6-deoxy-D-glucose. dTDP-glucose <=> dTDP-4-oxo-6-deoxy-D-glucose + H2O (R06513, EC 4.2.1.46). Catalysed by dTDP-glucose 4,6-dehydratase: rfbB (N2A41_06965).
* dTDP-4-dehydro-beta-L-rhamnose => dTDP-L-rhamnose. dTDP-L-rhamnose + NADP+ <=> dTDP-4-dehydro-beta-L-rhamnose + NADPH + H+ (R02777, EC 1.1.1.133). Catalysed by dTDP-4-dehydrorhamnose reductase: rfbD (N2A41_06960).
* D-Glucose 1-phosphate <=> D-Glucose 6-phosphate (R08639, EC 5.4.2.2). Catalysed by phosphoglucomutase: N2A41_18520.
* myo-Inositol => 2,4,6/3,5-Pentahydroxycyclohexanone. myo-Inositol + NAD+ <=> 2,4,6/3,5-Pentahydroxycyclohexanone + NADH + H+ (R01183, EC 1.1.1.18). Catalysed by myo-inositol 2-dehydrogenase / D-chiro-inositol 1-dehydrogenase: iolG (N2A41_15870).
